One subsystem of Model Exported from COBRA Toolbox (hongzhonglu/yeast_GEM_multi_omics_analysis), a genome-scale metabolic model of Saccharomyces cerevisiae S288C: 27 reactions and 3 genes.

reaction | equation | compartment | EC | gene rule | PMID
1D-myo-inositol 1-phosphate transport | 1D-myo-inositol 1-phosphate (s_0127) <=> 1D-myo-inositol 1-phosphate (s_0126) | cytoplasm | - | - | -
ADP transport | ADP (s_0394) <=> ADP (s_0395) | cytoplasm | - | - | -
ATP transport | ATP (s_0434) <=> ATP (s_0435) | cytoplasm | - | - | -
CO2 transport | carbon dioxide (s_0456) <=> carbon dioxide (s_0457) | cytoplasm | - | - | -
coenzyme A transport | coenzyme A (s_0529) <=> coenzyme A (s_0530) | cytoplasm | - | - | -
dolichol phosphate transport | dolichyl phosphate (s_0645) <=> dolichyl phosphate (s_0646) | cytoplasm | - | - | -
ergosta-5,6,22,24,(28)-tetraen-3beta-ol transport | ergosta-5,7,22,24(28)-tetraen-3beta-ol (s_0662) <=> ergosta-5,7,22,24(28)-tetraen-3beta-ol (s_0663) | cytoplasm | - | - | -
ergosterol transport | ergosterol (s_0667) <=> ergosterol (s_0666) | cytoplasm | - | - | -
H+ diffusion | H+ (s_0794) <=> H+ (s_0795) | cytoplasm | - | - | -
hexacosanoyl-CoA transport | hexacosanoyl-CoA (s_0816) <=> hexacosanoyl-CoA (s_0817) | cytoplasm | - | - | -
mannan transport | mannan (s_1107) <=> mannan (s_1108) | cytoplasm | - | - | -
NADP(+) transport | NADP(+) (s_1207) <=> NADP(+) (s_1208) | cytoplasm | - | - | -
NADPH transport | NADPH (s_1212) <=> NADPH (s_1213) | cytoplasm | - | - | -
O2 transport | oxygen (s_1275) <=> oxygen (s_1276) | cytoplasm | - | - | -
palmitoyl-CoA transport | palmitoyl-CoA (s_1302) <=> palmitoyl-CoA (s_1303) | cytoplasm | - | - | -
squalene transport | squalene (s_1447) <=> squalene (s_1448) | cytoplasm | - | - | -
squalene-2,3-epoxide transport | (S)-2,3-epoxysqualene (s_0038) <=> (S)-2,3-epoxysqualene (s_0037) | cytoplasm | - | - | -
tetracosanoyl-CoA transport | tetracosanoyl-CoA (s_1479) <=> tetracosanoyl-CoA (s_1480) | cytoplasm | - | - | -
water diffusion | H2O (s_0803) <=> H2O (s_0804) | cytoplasm | - | AQY2 [YLL052C] or AQY1 [YPR192W] | -
long-chain base transport | long-chain base backbone (s_3726) => long-chain base backbone (s_3727) | cytoplasm | - | - | -
long-chain base phosphate transport | long-chain base phosphate backbone (s_3728) => long-chain base phosphate backbone (s_3729) | cytoplasm | - | - | -
Manganese-transporting ATPase 1 (EC 3.6.3.-) | ATP + H2O + Mn(2+) <=> ADP + H+ + phosphate + Mn(2+) | cytoplasm | - | SPF1 [YEL031W] | -
acetate transport | acetate (s_0362) <=> acetate (s_0363) | cytoplasm | - | - | -
O-phosphoethanolamine transport | H+ (s_0794) + O-phosphoethanolamine (s_1239) <=> H+ (s_0795) + O-phosphoethanolamine (s_1240) | cytoplasm | - | - | -
UMP transport | UMP (s_1545) <=> UMP (s_3781) | cytoplasm | - | - | -
glutathione transport | glutathione (s_0750) <=> glutathione (s_3831) | cytoplasm | - | - | -
UDP-D-glucose transport | UDP-D-glucose (s_1543) <=> UDP-D-glucose (s_4015) | cytoplasm | - | - | -

Genes: AQY2, AQY1, SPF1

Subsystem: Transport [c, er]